Lysine biosynthesis in an organism or community that the file does not name
Subsystem of SRR9205972.asm1 (Gibbons-Lab/2021_microbiome_course_data), a genome-scale metabolic model of an organism or community that the file does not name. It holds 7 reactions and 6 genes.
The model file names no subsystems; reactions are grouped by the subsystem or pathway that their identifiers have in BiGG, VMH, KEGG or MetaCyc, so a group may be only a fragment of its pathway.

- 2,3-Dihydrodipicolinate + H+ + NADH → NAD+ + 2,3,4,5-Tetrahydrodipicolinate in the cytosol. Dihydrodipicolinate reductase (NADH) reversible (EC 1.3.1.26), encoded by k141_53_176.
- Acetyl-CoA + H2O + 2,3,4,5-Tetrahydrodipicolinate ⇌ CoA + N-Acetyl-L-2-amino-6-oxopimelate in the cytosol. L-2,3,4,5-tetrahydrodipicolinate N2-acetyltransferase (EC 2.3.1.-, 2.3.1.89), encoded by k141_54_4 or k141_65_18.
- L-Glutamate + N-Acetyl-L-2-amino-6-oxopimelate ⇌ 2-Oxoglutarate + N6-Acetyl-LL-2,6-diaminoheptanedioate in the cytosol. E N-acetyl-L,L-diaminopimelate aminotransferase (EC 2.6.1.-), encoded by k141_69_83.
- Acetyl-CoA + 2-Oxoglutarate + H2O + 2 H+ ⇌ CoA + 2 Hydroxybutane 1 2 4 tricarboxylate C7H7O7 in the cytosol. AACT, encoded by k141_28_24.
- 2 Hydroxybutane 1 2 4 tricarboxylate C7H7O7 ⇌ Homoisocitrate C7H7O7 in the cytosol. HCITI, no gene assigned.
- Homoisocitrate C7H7O7 + NAD+ ⇌ 2 Oxoadipate + CO2 + 3 H+ + NADH in the cytosol. HICITD, encoded by k141_28_24.
- H2O + N6-Acetyl-LL-2,6-diaminoheptanedioate ⇌ LL-2,6-Diaminoheptanedioate + Acetate in the cytosol. N-acetyl-L,L-diaminopimelate deacetylase (EC 3.5.1.47), encoded by k141_64_48.

Genes: k141_28_24, k141_69_83, k141_64_48, k141_53_176, k141_54_4, k141_65_18